One subsystem of EMBL GEMs Vibrio genomosp F6 str FF 238, a genome-scale metabolic model of Vibrio genomosp F6 str FF 238: 11 reactions and 8 genes.
The model file names no subsystems; reactions are grouped by the subsystem or pathway that their identifiers have in BiGG, VMH, KEGG or MetaCyc, so a group may be only a fragment of its pathway.

1. Alkaline phosphatase  Dihydroneopterin, EC 3.1.3.1
   2-Amino-4-hydroxy-6-(erythro-1,2,3-trihydroxypropyl)dihydropteridine triphosphate + 3 H2O => Dihydroneopterin + 2 H+ + 3 Phosphate  (cytosol)
   Genes: WP_017053082.1

2. Glycolaldehyde dehydrogenase, EC 1.2.1.21
   Glycolaldehyde + H2O + NAD+ => Glycolate + 2 H+ + NADH  (cytosol)

3. Methylenetetrahydrofolate dehydrogenase (NADP), EC 1.5.1.5
   5,10-Methylenetetrahydrofolate + NADP+ <=> 5,10-Methenyltetrahydrofolate + NADPH  (cytosol)
   Genes: WP_017051318.1 or WP_017053134.1 or WP_017053607.1

4. Methenyltetrahydrofolate cyclohydrolase, EC 3.5.4.9
   H2O + 5,10-Methenyltetrahydrofolate <=> 10-Formyltetrahydrofolate + H+  (cytosol)
   Genes: WP_017051318.1 or WP_017053134.1 or WP_017053607.1

5. Formyltetrahydrofolate deformylase, EC 3.5.1.10
   10-Formyltetrahydrofolate + H2O => Formate + H+ + 5,6,7,8-Tetrahydrofolate  (cytosol)
   Genes: WP_017051331.1

6. Formate-tetrahydrofolate ligase, EC 6.3.4.3
   ATP + Formate + 5,6,7,8-Tetrahydrofolate => 10-Formyltetrahydrofolate + ADP + Phosphate  (cytosol)
   Genes: WP_017053134.1

7. Tetrahydrofolate aminomethyltransferase, EC 2.1.2.10
   H2O + 5,10-Methenyltetrahydrofolate => 5-Formyltetrahydrofolate + H+  (cytosol)
   Genes: WP_017053019.1

8. Aminomethyltransferase, EC 2.1.2.10
   5-Formyltetrahydrofolate + H+ => H2O + 5,10-Methenyltetrahydrofolate  (cytosol)
   Genes: WP_017054656.1

9. Methylenetetrahydrofolate dehydrogenase  NAD, EC 1.5.1.15
   5,10-Methylenetetrahydrofolate + NAD+ => 5,10-Methenyltetrahydrofolate + NADH  (cytosol)
   Genes: WP_017053607.1

10. 5,10-methylenetetrahydrofolate reductase (NADH), EC 1.5.1.20
   2 H+ + 5,10-Methylenetetrahydrofolate + NADH => 5-Methyltetrahydrofolate + NAD+  (cytosol)
   Genes: WP_017052592.1

11. 5,10-methylenetetrahydrofolate reductase (NADH), EC 1.5.1.20
   H+ + 5,10-Methylenetetrahydrofolate + NADH => 5-Methyltetrahydrofolate + NAD+  (cytosol)
   Genes: WP_017052592.1

Subsystem: Folate Metabolism